# Methane metabolism - Paenibacillus sp. FSL R7-0331
KEGG pathway paee00680
Organism: Paenibacillus sp. FSL R7-0331 (Prokaryotes > Bacteria > Bacilli > Paenibacillus)
The steps and any description are KEGG's general ones. This genome's genes are matched to them by orthology.
Class: Metabolism > Energy metabolism

Methane is metabolized principally by methanotrophs and methanogens in the global carbon cycle. Methanotrophs consume methane as the only source of carbon, while methanogens produce methane as a metabolic byproduct. Methylotrophs, which are microorganisms that can obtain energy for growth by oxidizing one-carbon compounds, such as methanol and methane, are situated between methanotrophs and methanogens. Methanogens can obtain energy for growth by converting a limited number of substrates to methane under anaerobic conditions. Three types of methanogenic pathways are known: CO2 to methane, methanol to methane, and acetate to methane. Methanogens use 2-mercaptoethanesulfonate (CoM; coenzyme M) as the terminal methyl carrier in methanogenesis and have four enzymes for CoM biosynthesis. Coenzyme B-Coenzyme M heterodisulfide reductase (Hdr), requiring for the final reaction steps of methanogenic pathway, is divided into two types: cytoplasmic HdrABC in most methanogens and membrane-bound HdrED in Methanosarcina species. In methanotrophs and methyltrophs methane is oxidized to form formaldehyde, which is at the diverging point for further oxidation to CO2 for energy source and assimilation for biosynthesis. There are three pathways that convert formaldehyde to C2 or C3 compounds: serine pathway, ribulose monophosphate pathway, and xylulose monophosphate pathway. The first two pathways are found in prokaryotes and the third is found in yeast. As a special case of methylotrophs, various amines can be used as carbon sources in trimethylamine metabolism.

[Formaldehyde assimilation, ribulose monophosphate pathway (module M00345, complete in this genome)]
(1) D-Ribulose 5-phosphate + Formaldehyde <=> D-arabino-Hex-3-ulose 6-phosphate (R05338, EC 4.1.2.43). Catalysed by 3-hexulose-6-phosphate synthase: R70331_30230.
(2) D-arabino-Hex-3-ulose 6-phosphate <=> D-Fructose 6-phosphate (R05339, EC 5.3.1.27). Catalysed by 6-phospho-3-hexuloisomerase: R70331_30225.
(3) D-Fructose 6-phosphate => D-Fructose 1,6-bisphosphate. ATP + D-Fructose 6-phosphate <=> ADP + D-Fructose 1,6-bisphosphate (R00756, EC 2.7.1.11). Catalysed by 6-phosphofructokinase 1: R70331_11210.
(4) D-Fructose 1,6-bisphosphate <=> D-Glyceraldehyde 3-phosphate. D-Fructose 1,6-bisphosphate <=> Glycerone phosphate + D-Glyceraldehyde 3-phosphate (R01068, EC 4.1.2.13). Catalysed by fructose-bisphosphate aldolase, class II: R70331_00600.

[Serine biosynthesis, glycerate-3P => serine (module M00020, complete in this genome)]
(1) 3-Phospho-D-glycerate => 3-Phosphonooxypyruvate. 3-Phospho-D-glycerate + NAD+ <=> 3-Phosphonooxypyruvate + NADH + H+ (R01513, EC 1.1.1.95). Catalysed by D-3-phosphoglycerate dehydrogenase / 2-oxoglutarate reductase: R70331_20565.
(2) 3-Phosphonooxypyruvate => O-Phospho-L-serine. O-Phospho-L-serine + 2-Oxoglutarate <=> 3-Phosphonooxypyruvate + L-Glutamate (R04173, EC 2.6.1.52). Catalysed by phosphoserine aminotransferase: R70331_09435.
(3) O-Phospho-L-serine => L-Serine. O-Phospho-L-serine + H2O <=> L-Serine + Orthophosphate (R00582, EC 3.1.3.3). Catalysed by phosphoserine phosphatase: R70331_17190.

[Further reactions]
- Glycine => L-Serine. 5,10-Methylenetetrahydrofolate + Glycine + H2O <=> Tetrahydrofolate + L-Serine (R00945, EC 2.1.2.1). Catalysed by glycine hydroxymethyltransferase: R70331_29395.
- 2-Phospho-D-glycerate <=> Phosphoenolpyruvate. 2-Phospho-D-glycerate <=> Phosphoenolpyruvate + H2O (R00658, EC 4.2.1.11). Catalysed by enolase 1/2/3: eno (R70331_00905).
- Phosphoenolpyruvate => Oxaloacetate. Orthophosphate + Oxaloacetate <=> H2O + Phosphoenolpyruvate + CO2 (R00345, EC 4.1.1.31). Catalysed by phosphoenolpyruvate carboxylase: R70331_28145.
- Oxaloacetate => (S)-Malate. (S)-Malate + NAD+ <=> Oxaloacetate + NADH + H+ (R00342, EC 1.1.1.37). Catalysed by malate dehydrogenase: R70331_10265.
- Acetate <=> Acetyl phosphate. ATP + Acetate <=> ADP + Acetyl phosphate (R00315, EC 2.7.2.1). Catalysed by acetate kinase: R70331_20175.
- Acetate <=> Acetyl-CoA. ATP + Acetate + CoA <=> AMP + Diphosphate + Acetyl-CoA (R00235, EC 6.2.1.1). Catalysed by acetyl-CoA synthetase: R70331_03650, R70331_12905.
- L-Tyrosine => Tyramine. L-Tyrosine <=> Tyramine + CO2 (R00736, EC 4.1.1.25). Catalysed by tyrosine decarboxylase / aspartate 1-decarboxylase: R70331_07125.
- (2R)-O-Phospho-3-sulfolactate => (2R)-3-Sulfolactate. (2R)-O-Phospho-3-sulfolactate + H2O <=> (2R)-3-Sulfolactate + Orthophosphate (R05789, EC 3.1.3.71). Catalysed by 2-phosphosulfolactate phosphatase: R70331_23155.
- (2R)-3-Sulfolactate => 3-Sulfopyruvate. (2R)-3-Sulfolactate + NAD+ <=> 3-Sulfopyruvate + NADH + H+ (R07136, EC 1.1.1.37). Catalysed by malate dehydrogenase: R70331_10265.
- D-Fructose 1,6-bisphosphate => D-Fructose 6-phosphate. D-Fructose 1,6-bisphosphate + H2O <=> D-Fructose 6-phosphate + Orthophosphate (R00762, EC 3.1.3.11). Catalysed by fructose-1,6-bisphosphatase II: glpX (R70331_05045).
- L-Serine => 5,10-Methylenetetrahydromethanopterin. L-Serine + 5,6,7,8-Tetrahydromethanopterin <=> 5,10-Methylenetetrahydromethanopterin + Glycine + H2O (R09099, EC 2.1.2.1). Catalysed by glycine hydroxymethyltransferase: R70331_29395.
- 2-Phospho-D-glycerate <=> 3-Phospho-D-glycerate (R01518, EC 5.4.2.11, 5.4.2.12). Catalysed by 2,3-bisphosphoglycerate-dependent phosphoglycerate mutase: R70331_16810, gpmA (R70331_26075), R70331_28030; 2,3-bisphosphoglycerate-independent phosphoglycerate mutase: R70331_00900; 2,3-bisphosphoglycerate-dependent phosphoglycerate mutase: R70331_05160.
- Acetyl-CoA => Pyruvate. 2 Reduced ferredoxin + Acetyl-CoA + CO2 + 2 H+ <=> 2 Oxidized ferredoxin + Pyruvate + CoA (R01196, EC 1.2.7.1). Catalysed by pyruvate ferredoxin oxidoreductase alpha subunit: R70331_15225, R70331_17550; pyruvate ferredoxin oxidoreductase gamma subunit: R70331_15220.

[Compounds on the reference map, across all species]
CO2; Pyruvate; Acetyl-CoA; Acetate; Oxaloacetate; Glycine; Glyoxylate; Formate; L-Serine; Formaldehyde; Phosphoenolpyruvate; L-Tyrosine; D-Fructose 6-phosphate; Tetrahydrofolate; Glycerone phosphate; D-Glyceraldehyde 3-phosphate; Methanol; 5,10-Methylenetetrahydrofolate; (S)-Malate; Hydroxypyruvate; Glycerone; 3-Phospho-D-glycerate; D-Ribulose 5-phosphate; Methylamine; Acetyl phosphate; D-Xylulose 5-phosphate; CO; D-Glycerate; 2-Oxoadipate; D-Fructose 1,6-bisphosphate; Tyramine; Dimethylamine; Trimethylamine; Sulfoacetaldehyde; 2-Phospho-D-glycerate; Methanofuran; Coenzyme F420; Formylmethanofuran; O-Phospho-L-serine; S-Formylglutathione; N-Methyl-L-glutamate; Reduced coenzyme F420; Trimethylamine N-oxide; 5,6,7,8-Tetrahydromethanopterin; 5-Formyl-5,6,7,8-tetrahydromethanopterin; Methane; 3-Phosphonooxypyruvate; Coenzyme M; 2-(Methylthio)ethanesulfonate; 5,10-Methenyltetrahydromethanopterin; L-Malyl-CoA; 5,10-Methylenetetrahydromethanopterin; 5-Methyl-5,6,7,8-tetrahydromethanopterin; Coenzyme B; 5-Amino-6-(1-D-ribitylamino)uracil; Coenzyme M 7-mercaptoheptanoylthreonine-phosphate heterodisulfide; 3-Sulfopyruvate; D-arabino-Hex-3-ulose 6-phosphate; (2R)-O-Phospho-3-sulfolactate; (2R)-3-Sulfolactate; S-(Hydroxymethyl)glutathione; (R)-(Homo)2-citrate; 2-Oxopimelate; 2-Oxosuberate; 7-Oxoheptanoic acid; 7-Mercaptoheptanoic acid; 7-Mercaptoheptanoylthreonine; (-)-threo-Iso(homo)2-citrate; (R)-(Homo)3-citrate; (-)-threo-Iso(homo)3-citrate; 5-Methyl-H4SPT; Tetrahydrosarcinapterin; Coenzyme F420-3; Coenzyme F420-1; Coenzyme F420-0; 7,8-Didemethyl-8-hydroxy-5-deazariboflavin; (2S)-Lactyl-2-diphospho-5'-guanosine; (2S)-2-Phospholactate; cis-(Homo)2-aconitate; cis-(Homo)3-aconitate; gamma-Glutamyltyramine; (5-Formylfuran-3-yl)methyl phosphate; [5-(Aminomethyl)furan-3-yl]methyl phosphate; [5-(Aminomethyl)furan-3-yl]methyl diphosphate; (4-{4-[2-(gamma-L-Glutamylamino)ethyl]phenoxymethyl}furan-2-yl)methanamine; 5-Amino-5-(4-hydroxybenzyl)-6-(D-ribitylimino)-5,6-dihydrouracil; Dehydro coenzyme F420-0; Enolpyruvoyl-2-diphospho-5'-guanosine

[Modules complete in this genome]
- Serine biosynthesis, glycerate-3P => serine (M00020)
- Formaldehyde assimilation, ribulose monophosphate pathway (M00345)

[Related pathways]
- Glycolysis / Gluconeogenesis; Pentose phosphate pathway; Glycine, serine and threonine metabolism; Lysine biosynthesis; Glyoxylate and dicarboxylate metabolism; Other carbon fixation pathways; Riboflavin metabolism; Folate biosynthesis; Nitrogen metabolism; Sulfur metabolism
